Transport, flagella in an organism or community that the file does not name
Subsystem of iRC1080-Chapman2 (AaronGao95/MNA), a genome-scale metabolic model of an organism or community that the file does not name. It holds 7 reactions and 6 genes.

reaction | equation | compartment | EC | gene rule | PMID
NADPH transport, flagella | NADPH [cytosol] <=> NADPH [flagellum] | several | - | - | -
NADP transport, flagella | NADP+ [cytosol] <=> NADP+ [flagellum] | several | - | - | -
oxaloacetate transport via diffusion, flagellum | Oxaloacetate [cytosol] <=> Oxaloacetate [flagellum] | several | 5.3.2.2 | - | -
fdp transport, flagellar | beta-D-Fructose 1,6-bisphosphate [cytosol] <=> beta-D-Fructose 1,6-bisphosphate [flagellum] | several | - | - | -
H2O periplasm transport | H2O [cytosol] <=> H2O [flagellum] | several | - | CRv4_Au5.s12.g4049.t1 or CRv4_Au5.s17.g7269.t1 | -
Phosphate transport, periplasm | H+ [cytosol] + Phosphate [cytosol] <=> H+ [flagellum] + Phosphate [flagellum] | several | - | CRv4_Au5.s16.g6787.t1 or CRv4_Au5.s16.g6789.t1 or CRv4_Au5.s2.g8307.t1 or CRv4_Au5.s2.g9694.t1 | -
pyruvate transport by free diffusion, flagellar | Pyruvate [cytosol] <=> Pyruvate [flagellum] | several | - | - | -